One subsystem of EMBL GEMs Ruthenibacterium lactatiformans 585 1, a genome-scale metabolic model of Ruthenibacterium lactatiformans 585 1: 4 reactions and 5 genes.
The model file names no subsystems; reactions are grouped by the subsystem or pathway that their identifiers have in BiGG, VMH, KEGG or MetaCyc, so a group may be only a fragment of its pathway.

reaction | equation | compartment | EC | gene rule | PMID
D Fructose 1 phosphate D glyceraldehyde 3 phosphate lyase | D-Fructose 1-phosphate <-> Dihydroxyacetone phosphate + D-Glyceraldehyde | cytosol | 4.1.2.13 | fba | -
Mannose 1 phosphate guanylyltransferase | GTP + H+ + D-Mannose 1-phosphate -> GDP-D-mannose + Diphosphate | cytosol | 2.7.7.13 | TQ39_RS04240 | -
L-rhamnose transport via proton symport | H+ [extracellular space] + L-Rhamnose [extracellular space] -> H+ [cytosol] + L-Rhamnose [cytosol] | several | - | - | -
D sorbitol dehydrogenase  D fructose producing | NAD+ + D-Sorbitol -> D-Fructose + H+ + NADH | cytosol | 1.1.1.15 | TQ39_RS03815 or TQ39_RS04830 or TQ39_RS04825 | -

Subsystem: Fructose and mannose metabolism